# Metabolic pathways - Streptomyces aquilus (part 6 of 10)
KEGG pathway saqu01100
Organism: Streptomyces aquilus (Prokaryotes > Bacteria > Actinomycetota > Streptomyces)
Derived from the reference map by orthology, which does not show that the pathway is active here.

[Further reactions]
* 3-Ketoglutaryl-[acp] methyl ester <=> 3-Hydroxyglutaryl-[acp] methyl ester. 3-Ketoglutaryl-[acp] methyl ester + NADPH + H+ <=> 3-Hydroxyglutaryl-[acp] methyl ester + NADP+ (R10116, EC 1.1.1.100). Catalysed by 3-oxoacyl-[acyl-carrier protein] reductase: EJC51_00635, EJC51_02035, EJC51_03250, EJC51_05455, EJC51_08850, EJC51_09200, fabG, EJC51_12270, EJC51_28200, EJC51_32230, EJC51_34895, EJC51_37490, EJC51_43835, EJC51_44145, EJC51_45785.
* Glutaryl-[acp] methyl ester <=> 3-Ketopimeloyl-[acp] methyl ester. Glutaryl-[acp] methyl ester + Malonyl-[acyl-carrier protein] <=> 3-Ketopimeloyl-[acp] methyl ester + CO2 + Acyl-carrier protein (R10119, EC 2.3.1.179). Catalysed by 3-oxoacyl-[acyl-carrier-protein] synthase II: EJC51_15825, EJC51_32635, EJC51_43440.
* 3-Ketopimeloyl-[acp] methyl ester <=> 3-Hydroxypimeloyl-[acp] methyl ester. 3-Ketopimeloyl-[acp] methyl ester + NADPH + H+ <=> 3-Hydroxypimeloyl-[acp] methyl ester + NADP+ (R10120, EC 1.1.1.100). Catalysed by 3-oxoacyl-[acyl-carrier protein] reductase: EJC51_00635, EJC51_02035, EJC51_03250, EJC51_05455, EJC51_08850, EJC51_09200, fabG, EJC51_12270, EJC51_28200, EJC51_32230, EJC51_34895, EJC51_37490, EJC51_43835, EJC51_44145, EJC51_45785.
* L-Prolyl-[pcp] <=> Pyrrole-2-carbonyl-[pcp]. L-Prolyl-[pcp] + 2 Electron-transferring flavoprotein <=> Pyrrole-2-carbonyl-[pcp] + 2 Reduced electron-transferring flavoprotein (R06747, EC 1.3.8.14). Catalysed by L-prolyl-PCP dehydrogenase: EJC51_24885.
* Uridine <=> alpha-D-Ribose 1-phosphate. Uridine + Orthophosphate <=> Uracil + alpha-D-Ribose 1-phosphate (R01876, EC 2.4.2.3). Catalysed by uridine phosphorylase: EJC51_11080.
* D-Ribulose 1-phosphate <=> Glycerone phosphate. D-Ribulose 1-phosphate <=> Glycerone phosphate + Glycolaldehyde (R12696, EC 4.1.2.17). Catalysed by L-fuculose-phosphate aldolase: EJC51_12340.
* Demethylmenaquinol <=> Menaquinol. Demethylmenaquinol + S-Adenosyl-L-methionine <=> Menaquinol + S-Adenosyl-L-homocysteine (R09736, EC 2.1.1.163). Catalysed by demethylmenaquinone methyltransferase / 2-methoxy-6-polyprenyl-1,4-benzoquinol methylase: EJC51_28495.
* 4-Hydroxybenzoate + all-trans-Polyprenyl diphosphate <=> 4-Hydroxy-3-polyprenylbenzoate. all-trans-Polyprenyl diphosphate + 4-Hydroxybenzoate <=> 4-Hydroxy-3-polyprenylbenzoate + Diphosphate (R05000, EC 2.5.1.39). Catalysed by 4-hydroxybenzoate polyprenyltransferase: EJC51_28140.
* 4-Hydroxy-3-polyprenylbenzoate <=> 2-Polyprenylphenol. 2-Polyprenylphenol + CO2 <=> 4-Hydroxy-3-polyprenylbenzoate (R04985, EC 4.1.1.98). Catalysed by 4-hydroxy-3-polyprenylbenzoate decarboxylase: EJC51_28135; flavin prenyltransferase: EJC51_28145.
* 2-Methoxy-6-all-trans-polyprenyl-1,4-benzoquinol <=> 5-Methoxy-2-methyl-3-(all-trans-polyprenyl)benzene-1,4-diol. S-Adenosyl-L-methionine + 2-Methoxy-6-all-trans-polyprenyl-1,4-benzoquinol <=> S-Adenosyl-L-homocysteine + 5-Methoxy-2-methyl-3-(all-trans-polyprenyl)benzene-1,4-diol (R09737, EC 2.1.1.201). Catalysed by demethylmenaquinone methyltransferase / 2-methoxy-6-polyprenyl-1,4-benzoquinol methylase: EJC51_28495.
* UDP-glucose <=> UDP-glucuronate. UDP-glucose + H2O + 2 NAD+ <=> UDP-glucuronate + 2 NADH + 2 H+ (R00286, EC 1.1.1.22). Catalysed by UDPglucose 6-dehydrogenase: EJC51_20815.
* D-Xylulose <=> D-Xylulose 5-phosphate. ATP + D-Xylulose <=> ADP + D-Xylulose 5-phosphate (R01639, EC 2.7.1.17). Catalysed by xylulokinase: xylB (EJC51_08265), EJC51_16250.
* 4-Methylbenzyl alcohol <=> p-Tolualdehyde. 4-Methylbenzyl alcohol + NAD+ <=> p-Tolualdehyde + NADH + H+ (R05282, EC 1.1.1.90). Catalysed by aryl-alcohol dehydrogenase: EJC51_41270, EJC51_45835, EJC51_45935.
* 2-Methylbenzyl alcohol <=> 2-Methylbenzaldehyde. 2-Methylbenzyl alcohol + NAD+ <=> 2-Methylbenzaldehyde + NADH + H+ (R05348, EC 1.1.1.90). Catalysed by aryl-alcohol dehydrogenase: EJC51_41270, EJC51_45835, EJC51_45935.
* 3-Methylbenzyl alcohol <=> 3-Methylbenzaldehyde. 3-Methylbenzyl alcohol + NAD+ <=> 3-Methylbenzaldehyde + NADH + H+ (R05347, EC 1.1.1.90). Catalysed by aryl-alcohol dehydrogenase: EJC51_41270, EJC51_45835, EJC51_45935.
* (Z)-But-2-ene-1,2,3-tricarboxylate <=> (2S,3R)-3-Hydroxybutane-1,2,3-tricarboxylate. (2S,3R)-3-Hydroxybutane-1,2,3-tricarboxylate <=> (Z)-But-2-ene-1,2,3-tricarboxylate + H2O (R04425, EC 4.2.1.99). Catalysed by aconitate hydratase A / 2-methylisocitrate dehydratase: acnA.
* L-Galactose <=> L-Galactono-1,4-lactone. L-Galactose + NAD+ <=> L-Galactono-1,4-lactone + NADH + H+ (R07675, EC 1.1.1.122). Catalysed by D-threo-aldose 1-dehydrogenase: EJC51_03500, EJC51_40290, EJC51_40515.
* Oxaloacetate <=> L-Aspartate. L-Aspartate + 2-Oxoglutarate <=> Oxaloacetate + L-Glutamate (R00355, EC 2.6.1.1). Catalysed by aspartate aminotransferase: EJC51_28940.
* Pyruvate <=> L-Alanine. L-Alanine + 2-Oxoglutarate <=> Pyruvate + L-Glutamate (R00258, EC 2.6.1.2). Catalysed by alanine-synthesizing transaminase: EJC51_30840, EJC51_37420.
* N-Acetyl-L-citrulline <=> L-Citrulline. N-Acetyl-L-citrulline + H2O <=> Acetate + L-Citrulline (R09107, EC 3.5.1.16). Catalysed by acetylornithine deacetylase: EJC51_02935.
* Indoleglycerol phosphate <=> Indole. Indoleglycerol phosphate <=> Indole + D-Glyceraldehyde 3-phosphate (R02340, EC 4.2.1.20). Catalysed by tryptophan synthase alpha chain: EJC51_13790; tryptophan synthase beta chain: trpB.
* Acetate <=> Acetyl-CoA. ATP + Acetate + CoA <=> AMP + Diphosphate + Acetyl-CoA (R00235, EC 6.2.1.1). Catalysed by acetyl-CoA synthetase: EJC51_01425, acs (EJC51_26910), EJC51_37305.
* 5,10-Methylenetetrahydrofolate <=> 5-Methyltetrahydrofolate. 5-Methyltetrahydrofolate + NAD+ <=> 5,10-Methylenetetrahydrofolate + NADH + H+ (R07168, EC 1.5.1.54). Catalysed by methylenetetrahydrofolate reductase (NADH): EJC51_07215, metF (EJC51_14150).
* 2-Oxo-3-hydroxy-4-phosphobutanoate <=> O-Phospho-4-hydroxy-L-threonine. O-Phospho-4-hydroxy-L-threonine + 2-Oxoglutarate <=> 2-Oxo-3-hydroxy-4-phosphobutanoate + L-Glutamate (R05085, EC 2.6.1.52). Catalysed by phosphoserine aminotransferase: serC.
* Pyridoxine phosphate <=> Pyridoxal phosphate. Pyridoxine phosphate + Oxygen <=> Hydrogen peroxide + Pyridoxal phosphate (R00278, EC 1.4.3.5). Catalysed by pyridoxamine 5'-phosphate oxidase: EJC51_22225, pdxH (EJC51_22455).
* L-4-Hydroxyphenylglycine + L-Arginine + L-Serine <=> Nocardicin G. 5 ATP + 3 L-4-Hydroxyphenylglycine + L-Arginine + L-Serine + H2O <=> 5 AMP + 5 Diphosphate + Nocardicin G + L-4-Hydroxyphenylglycyl-L-arginine (R10880). Catalysed by MbtH protein: EJC51_07350, EJC51_23040, EJC51_45205.
* D-Galactonate <=> 2-Dehydro-3-deoxy-D-galactonate. D-Galactonate <=> 2-Dehydro-3-deoxy-D-galactonate + H2O (R03033, EC 4.2.1.6). Catalysed by galactonate dehydratase: EJC51_15950.
* Thiamin monophosphate <=> Thiamine. Thiamin monophosphate + H2O <=> Thiamine + Orthophosphate (R02135, EC 3.1.3.100). Catalysed by ribosome biogenesis GTPase / thiamine phosphate phosphatase: rsgA (EJC51_32080), rsgA (EJC51_36880).
* 2-trans,6-trans-Farnesal <=> Farnesoic acid. 2-trans,6-trans-Farnesal + NAD+ + H2O <=> Farnesoic acid + NADH + H+ (R08146, EC 1.2.1.3). Catalysed by aldehyde dehydrogenase (NAD+): EJC51_02500, EJC51_06010, EJC51_11390, EJC51_15450, EJC51_27245, EJC51_30435.
* (S)-Malate <=> Glyoxylate. (S)-Malate + CoA <=> Acetyl-CoA + H2O + Glyoxylate (R00472, EC 2.3.3.9). Catalysed by malate synthase: EJC51_37460.
* Maleic acid <=> Fumarate (R01087, EC 5.2.1.1). Catalysed by maleate isomerase: EJC51_19405, EJC51_24910.
* L-Threonine <=> 2-Oxobutanoate. L-Threonine <=> 2-Oxobutanoate + Ammonia (R00996, EC 4.3.1.19). Catalysed by threonine dehydratase: EJC51_04160, EJC51_05765, EJC51_30690, EJC51_45220.
* (Gal)1 (GlcNAc)2 (S)1 <=> (Gal)1 (GlcNAc)1 (S)1. G13074 + H2O <=> G01391 + N-Acetyl-D-glucosamine (R07809, EC 3.2.1.52). Catalysed by hexosaminidase: EJC51_19220, EJC51_20060, EJC51_30140, EJC51_40430.
* (Gal)1 (GlcNAc)2 (S)2 <=> (Gal)1 (GlcNAc)1 (S)1. G13073 + H2O <=> G01391 + N-Acetyl-D-glucosamine 6-sulfate (R07810, EC 3.2.1.52). Catalysed by hexosaminidase: EJC51_19220, EJC51_20060, EJC51_30140, EJC51_40430.
* S-Adenosyl-L-homocysteine <=> S-Ribosyl-L-homocysteine. S-Adenosyl-L-homocysteine + H2O <=> S-Ribosyl-L-homocysteine + Adenine (R00194, EC 3.2.2.9). Catalysed by adenosylhomocysteine nucleosidase: EJC51_33195.
* L-Cystathionine <=> L-Cysteine. L-Cystathionine + H2O <=> L-Cysteine + Ammonia + 2-Oxobutanoate (R01001, EC 4.4.1.1). Catalysed by cystathionine gamma-lyase: EJC51_24545.
* L-Serine <=> O-Acetyl-L-serine. L-Serine + Acetyl-CoA <=> O-Acetyl-L-serine + CoA (R00586, EC 2.3.1.30). Catalysed by serine O-acetyltransferase: EJC51_25375.
* N-Acetyl-D-mannosamine 6-phosphate <=> N-Acetylneuraminate 9-phosphate. N-Acetylneuraminate 9-phosphate + Orthophosphate <=> N-Acetyl-D-mannosamine 6-phosphate + Phosphoenolpyruvate + H2O (R04435, EC 2.5.1.56). Catalysed by N-acetylneuraminate synthase: EJC51_30275.
* Very-long-chain acyl-CoA <=> Very-long-chain alpha-carboxyacyl-CoA. ATP + Very-long-chain acyl-CoA + HCO3- <=> ADP + Orthophosphate + Very-long-chain alpha-carboxyacyl-CoA (R13256, EC 6.4.1.-). Catalysed by acetyl-CoA/propionyl-CoA/long-chain acyl-CoA carboxylase, biotin carboxylase, biotin carboxyl carrier protein: EJC51_30500; propionyl-CoA/long-chain acyl-CoA carboxylase carboxyl transferase subunit: EJC51_30530.
* (2R)-O-Phospho-3-sulfolactate <=> (2R)-3-Sulfolactate. (2R)-O-Phospho-3-sulfolactate + H2O <=> (2R)-3-Sulfolactate + Orthophosphate (R05789, EC 3.1.3.71). Catalysed by 2-phosphosulfolactate phosphatase: EJC51_04325.
* (2R)-3-Sulfolactate <=> 3-Sulfopyruvate. (2R)-3-Sulfolactate + NAD+ <=> 3-Sulfopyruvate + NADH + H+ (R07136, EC 1.1.1.37). Catalysed by malate dehydrogenase: EJC51_29885.
* L-Arginine <=> L-Ornithine + Urea. L-Arginine + H2O <=> L-Ornithine + Urea (R00551, EC 3.5.3.1). Catalysed by arginase: EJC51_37940, EJC51_39350.
* Propanoyl-CoA <=> Propenoyl-CoA. Electron-transferring flavoprotein + Propanoyl-CoA <=> Reduced electron-transferring flavoprotein + Propenoyl-CoA (R04432, EC 1.3.8.1). Catalysed by butyryl-CoA dehydrogenase: EJC51_11365.
* 3-Oxopropanoate <=> Acetyl-CoA. 3-Oxopropanoate + CoA + NAD+ <=> Acetyl-CoA + CO2 + NADH + H+ (R00705, EC 1.2.1.18, 1.2.1.27). Catalysed by malonate-semialdehyde dehydrogenase (acetylating) / methylmalonate-semialdehyde dehydrogenase: mmsA (EJC51_18815).
* 3-Oxopropanoate <=> Acetyl-CoA. 3-Oxopropanoate + CoA + NADP+ <=> Acetyl-CoA + CO2 + NADPH + H+ (R00706, EC 1.2.1.18). Catalysed by malonate-semialdehyde dehydrogenase (acetylating) / methylmalonate-semialdehyde dehydrogenase: mmsA.
* (S)-DNPA <=> 6-Deoxydihydrokalafungin (R06695). Catalysed by enoyl reductase: EJC51_31075.
* 3,4-Dihydroxyphenylacetate <=> 2-Hydroxy-5-carboxymethylmuconate semialdehyde. 3,4-Dihydroxyphenylacetate + Oxygen <=> 2-Hydroxy-5-carboxymethylmuconate semialdehyde (R03303, EC 1.13.11.15). Catalysed by 3,4-dihydroxyphenylacetate 2,3-dioxygenase: EJC51_43205.
* 5-Carboxymethyl-2-hydroxymuconate <=> 5-Carboxy-2-oxohept-3-enedioate (R04379, EC 5.3.3.10). Catalysed by 5-carboxymethyl-2-hydroxymuconate isomerase: EJC51_14815.
* (GalNAc)2 (GlcA)1 (S)1 <=> DWA-2. G13043 + H2O <=> DWA-2 + N-Acetylgalactosamine (R07824, EC 3.2.1.35). Catalysed by hyaluronoglucosaminidase: EJC51_36230.
* Acetoacetate <=> (R)-3-Hydroxybutanoate. (R)-3-Hydroxybutanoate + NAD+ <=> Acetoacetate + NADH + H+ (R01361, EC 1.1.1.30). Catalysed by 3-hydroxybutyrate dehydrogenase: EJC51_07055.
* 3-Aminopropanal <=> beta-Alanine. 3-Aminopropanal + NAD+ + H2O <=> beta-Alanine + NADH + H+ (R00904, EC 1.2.1.3). Catalysed by aldehyde dehydrogenase (NAD+): EJC51_02500, EJC51_06010, EJC51_11390, EJC51_15450, EJC51_27245, EJC51_30435.
* L-Aspartate <=> (2S)-2-Nitrobutanedioate. L-Aspartate + 3 NADPH + 3 H+ + 3 Oxygen <=> (2S)-2-Nitrobutanedioate + 3 NADP+ + 4 H2O (R12907, EC 1.14.13.248). Catalysed by L-aspartate N-monooxygenase (nitrosuccinate-forming): EJC51_15630.
* 8-Amino-7-(carboxyamino)nonanoate <=> Dethiobiotin. 8-Amino-7-(carboxyamino)nonanoate + ATP <=> Dethiobiotin + ADP + Orthophosphate (R12934, EC 6.3.3.3). Catalysed by dethiobiotin synthetase: bioD.
* UDP-N-acetyl-alpha-D-glucosamine <=> UDP-N-acetyl-2-amino-2-deoxy-D-glucuronate. UDP-N-acetyl-alpha-D-glucosamine + 2 NAD+ + H2O <=> UDP-N-acetyl-2-amino-2-deoxy-D-glucuronate + 2 NADH + 2 H+ (R00421, EC 1.1.1.136). Catalysed by UDP-N-acetyl-D-glucosamine dehydrogenase: EJC51_06865, EJC51_29565, EJC51_39930.
* UDP-2-acetamido-3-amino-2,3-dideoxy-alpha-D-glucuronate <=> UDP-2,3-diacetamido-2,3-dideoxy-alpha-D-glucuronate. Acetyl-CoA + UDP-2-acetamido-3-amino-2,3-dideoxy-alpha-D-glucuronate <=> CoA + UDP-2,3-diacetamido-2,3-dideoxy-alpha-D-glucuronate (R10100, EC 2.3.1.201). Catalysed by UDP-2-acetamido-3-amino-2,3-dideoxy-glucuronate N-acetyltransferase: EJC51_06850.
* Decaprenol phosphate + UDP-N-acetyl-D-glucosamine <=> GlcNAc-pyrophosphoryldecaprenol. UDP-N-acetyl-D-glucosamine + Decaprenol phosphate <=> UMP + GlcNAc-pyrophosphoryldecaprenol (R12075, EC 2.7.8.35). Catalysed by UDP-GlcNAc:undecaprenyl-phosphate/decaprenyl-phosphate GlcNAc-1-phosphate transferase: EJC51_26210, EJC51_32835.
* GlcNAc-pyrophosphoryldecaprenol + dTDP-L-rhamnose <=> Rhamnosyl-N-acetyl-glucosaminyl-decaprenyl diphosphate. dTDP-L-rhamnose + GlcNAc-pyrophosphoryldecaprenol <=> dTDP + Rhamnosyl-N-acetyl-glucosaminyl-decaprenyl diphosphate (R12077, EC 2.4.1.289). Catalysed by N-acetylglucosaminyl-diphospho-decaprenol L-rhamnosyltransferase: EJC51_39920.
* 1D-myo-Inositol 3-phosphate <=> myo-Inositol. 1D-myo-Inositol 3-phosphate + H2O <=> myo-Inositol + Orthophosphate (R01187, EC 3.1.3.25). Catalysed by myo-inositol-1(or 4)-monophosphatase: EJC51_25735, EJC51_35425.
* L-Arginine <=> Agmatine. L-Arginine <=> Agmatine + CO2 (R00566, EC 4.1.1.19). Catalysed by arginine decarboxylase: EJC51_05595.
* gamma-Glutamyl-gamma-aminobutyraldehyde <=> 4-(L-gamma-Glutamylamino)butanoate. gamma-Glutamyl-gamma-aminobutyraldehyde + NAD+ + H2O <=> 4-(L-gamma-Glutamylamino)butanoate + NADH + H+ (R07417, EC 1.2.1.99). Catalysed by 4-(gamma-glutamylamino)butanal dehydrogenase: EJC51_43235, EJC51_44315.
* gamma-Glutamyl-gamma-aminobutyraldehyde <=> 4-(L-gamma-Glutamylamino)butanoate. gamma-Glutamyl-gamma-aminobutyraldehyde + NADP+ + H2O <=> 4-(L-gamma-Glutamylamino)butanoate + NADPH + H+ (R07418, EC 1.2.1.99). Catalysed by 4-(gamma-glutamylamino)butanal dehydrogenase: EJC51_43235, EJC51_44315.
* L-Tyrosine <=> 3,4-Dihydroxy-L-phenylalanine. L-Tyrosine + Oxygen <=> 3,4-Dihydroxy-L-phenylalanine + H2O (R00731, EC 1.14.18.1). Catalysed by tyrosinase: EJC51_05835, EJC51_18655.
* L-Arginine <=> Guanidinoacetate. L-Arginine + Glycine <=> L-Ornithine + Guanidinoacetate (R00565, EC 2.1.4.1). Catalysed by glycine amidinotransferase: EJC51_29480.
* 2-Oxo-2,3-dihydrofuran-5-acetate <=> 3-Oxoadipate. 2-Oxo-2,3-dihydrofuran-5-acetate + H2O <=> 3-Oxoadipate (R02991, EC 3.1.1.24). Catalysed by 3-oxoadipate enol-lactonase / 4-carboxymuconolactone decarboxylase: pcaC (EJC51_37585), pcaD (EJC51_39125).
* 1-Acyl-sn-glycerol 3-phosphate <=> Phosphatidate. Phosphatidate + CoA <=> 1-Acyl-sn-glycerol 3-phosphate + Acyl-CoA (R02241, EC 2.3.1.51). Catalysed by 1-acyl-sn-glycerol-3-phosphate acyltransferase: EJC51_08570, EJC51_10455, EJC51_11780, EJC51_14255.
* 1,2-Diacyl-sn-glycerol <=> Triacylglycerol. Triacylglycerol + CoA <=> 1,2-Diacyl-sn-glycerol + Acyl-CoA (R02251, EC 2.3.1.20). Catalysed by wax synthase / diacylglycerol O-acyltransferase: EJC51_40395.
* 2-Hydroxy-5-methyl-1-naphthoate <=> 2,7-Dihydroxy-5-methyl-1-naphthoate. 2-Hydroxy-5-methyl-1-naphthoate + 2 Reduced ferredoxin + 2 H+ + Oxygen <=> 2,7-Dihydroxy-5-methyl-1-naphthoate + 2 Oxidized ferredoxin + H2O (R10796, EC 1.14.15.31). Catalysed by 2-hydroxy-5-methyl-1-naphthoate 7-hydroxylase: EJC51_22545, EJC51_36380.
* cis-4-Hydroxy-D-proline <=> 1-Pyrroline-4-hydroxy-2-carboxylate. cis-4-Hydroxy-D-proline + Acceptor <=> 1-Pyrroline-4-hydroxy-2-carboxylate + Reduced acceptor (R11428, EC 1.5.99.-). Catalysed by D-hydroxyproline dehydrogenase subunit alpha: EJC51_35740.
* 1-Pyrroline-4-hydroxy-2-carboxylate <=> 2,5-Dioxopentanoate. 1-Pyrroline-4-hydroxy-2-carboxylate + H2O <=> 2,5-Dioxopentanoate + Ammonia (R02280, EC 3.5.4.22). Catalysed by 1-pyrroline-4-hydroxy-2-carboxylate deaminase: EJC51_35735.
* 2,5-Dioxopentanoate <=> 2-Oxoglutarate. 2,5-Dioxopentanoate + NADP+ + H2O <=> 2-Oxoglutarate + NADPH + H+ (R00264, EC 1.2.1.3). Catalysed by aldehyde dehydrogenase (NAD+): EJC51_02500, EJC51_06010, EJC51_11390, EJC51_15450, EJC51_27245, EJC51_30435.
* Prephenate <=> 3-(4-Hydroxyphenyl)pyruvate. Prephenate + NAD+ <=> 3-(4-Hydroxyphenyl)pyruvate + CO2 + NADH + H+ (R01728, EC 1.3.1.12). Catalysed by prephenate dehydrogenase: EJC51_11790.
* Benzyl alcohol <=> Benzaldehyde. Benzyl alcohol + NAD+ <=> Benzaldehyde + NADH + H+ (R01763, EC 1.1.1.90). Catalysed by aryl-alcohol dehydrogenase: EJC51_41270, EJC51_45835, EJC51_45935.
* Pectin <=> Pectate. Pectin + n H2O <=> n Methanol + Pectate (R02362, EC 3.1.1.11). Catalysed by pectinesterase: EJC51_12560, EJC51_12565.
* L-Arogenate <=> L-Phenylalanine. L-Arogenate <=> L-Phenylalanine + H2O + CO2 (R00691, EC 4.2.1.51). Catalysed by prephenate dehydratase: pheA.
* N-Acetyl-D-mannosamine <=> N-Acetylneuraminate. N-Acetylneuraminate + Orthophosphate <=> N-Acetyl-D-mannosamine + Phosphoenolpyruvate + H2O (R01804, EC 2.5.1.56). Catalysed by N-acetylneuraminate synthase: EJC51_30275.
* L-Glutamate 5-semialdehyde <=> L-Glutamate. L-Glutamate 5-semialdehyde + NADP+ + H2O <=> L-Glutamate + NADPH + H+ (R13148, EC 1.2.1.88). Catalysed by 1-pyrroline-5-carboxylate dehydrogenase: pruA (EJC51_33780).
* UDP-N-acetyl-alpha-D-glucosamine <=> UDP-N-acetyl-D-mannosamine (R00420, EC 5.1.3.14). Catalysed by UDP-N-acetylglucosamine 2-epimerase (non-hydrolysing): EJC51_06870, EJC51_13715.
* UDP-alpha-D-galactose <=> UDP-alpha-D-galactofuranose (R00505, EC 5.4.99.9). Catalysed by UDP-galactopyranose mutase: EJC51_17830.
* Hexadecanoic acid <=> Palmitoyl-CoA. ATP + Hexadecanoic acid + CoA <=> AMP + Palmitoyl-CoA + Diphosphate (R01280, EC 6.2.1.3). Catalysed by long-chain-fatty-acid---CoA ligase: EJC51_01435, EJC51_02435, EJC51_05555, EJC51_06390, EJC51_11300, EJC51_14300, EJC51_16890, EJC51_18780, EJC51_28210, EJC51_38285.
* Ubiquinone + NADH + H+ => Ubiquinol + NAD+. Ubiquinone + NADH + H+ + 4 H+ <=> Ubiquinol + NAD+ + 4 H+ (R11945, EC 7.1.1.2). Catalysed by NADH-quinone oxidoreductase subunit A: EJC51_28525, EJC51_28780; NADH-quinone oxidoreductase subunit B: EJC51_28530, EJC51_28785; NADH-quinone oxidoreductase subunit C: EJC51_28535, EJC51_28790; NADH-quinone oxidoreductase subunit D: EJC51_27385, EJC51_28540; NADH-quinone oxidoreductase subunit E: nuoE (EJC51_28545); NADH-quinone oxidoreductase subunit F: nuoF (EJC51_28550); NADH-quinone oxidoreductase subunit G: EJC51_28555; NADH-quinone oxidoreductase subunit H: nuoH (EJC51_28560), EJC51_28795; NADH-quinone oxidoreductase subunit I: nuoI (EJC51_28565), EJC51_28800; NADH-quinone oxidoreductase subunit J: EJC51_28570; NADH-quinone oxidoreductase subunit K: EJC51_28575, nuoK (EJC51_28810); NADH-quinone oxidoreductase subunit L: EJC51_28580, EJC51_28815; NADH-quinone oxidoreductase subunit M: EJC51_28585, EJC51_28820; NADH-quinone oxidoreductase subunit N: nuoN (EJC51_28590), EJC51_28825.
* D-Ribose 5-phosphate <=> 5-Phospho-alpha-D-ribose 1-diphosphate. ATP + D-Ribose 5-phosphate <=> AMP + 5-Phospho-alpha-D-ribose 1-diphosphate (R01049, EC 2.7.6.1). Catalysed by ribose-phosphate pyrophosphokinase: EJC51_21300, EJC51_41245.
* D-Ribose 5-phosphate + D-Glyceraldehyde 3-phosphate + L-Glutamine <=> Pyridoxal phosphate. D-Ribose 5-phosphate + D-Glyceraldehyde 3-phosphate + L-Glutamine <=> Pyridoxal phosphate + L-Glutamate + 3 H2O + Orthophosphate (R10089, EC 4.3.3.6). Catalysed by pyridoxal 5'-phosphate synthase pdxS subunit: pdxS (EJC51_10180); pyridoxal 5'-phosphate synthase pdxT subunit: pdxT (EJC51_10175).
* 2-Oxoadipate <=> Glutaryl-CoA. 2-Oxoadipate + CoA + NAD+ <=> Glutaryl-CoA + CO2 + NADH + H+ (R01933, EC 1.2.1.-). Catalysed by dihydrolipoyl dehydrogenase: lpdA; 2-oxoglutarate dehydrogenase E2 component (dihydrolipoamide succinyltransferase): EJC51_01700.
* 3-Dehydroshikimate <=> 3,4-Dihydroxybenzoate. 3-Dehydroshikimate <=> 3,4-Dihydroxybenzoate + H2O (R01627, EC 4.2.1.118). Catalysed by 3-dehydroshikimate dehydratase: EJC51_38725.
* Cadaverine <=> N-Hydroxycadaverine. Cadaverine + FADH2 + Oxygen <=> N-Hydroxycadaverine + FAD + H2O (R13598, EC 1.14.13.-). Catalysed by putrescine/cadaverine/1,3-diaminopropane N-hydroxylase: EJC51_13565, EJC51_19205.
* Malonyl-[acyl-carrier protein] + Hexadecanoyl-[acp] <=> 3-Oxostearoyl-[acp]. Hexadecanoyl-[acp] + Malonyl-[acyl-carrier protein] <=> 3-Oxostearoyl-[acp] + Acyl-carrier protein + CO2 (R07762, EC 2.3.1.179). Catalysed by 3-oxoacyl-[acyl-carrier-protein] synthase II: EJC51_15825, EJC51_32635, EJC51_43440.
* 3-Oxostearoyl-[acp] <=> (3R)-3-Hydroxyoctadecanoyl-[acyl-carrier protein]. 3-Oxostearoyl-[acp] + NADPH + H+ <=> (3R)-3-Hydroxyoctadecanoyl-[acyl-carrier protein] + NADP+ (R07763, EC 1.1.1.100). Catalysed by 3-oxoacyl-[acyl-carrier protein] reductase: EJC51_00635, EJC51_02035, EJC51_03250, EJC51_05455, EJC51_08850, EJC51_09200, fabG, EJC51_12270, EJC51_28200, EJC51_32230, EJC51_34895, EJC51_37490, EJC51_43835, EJC51_44145, EJC51_45785.
* Octanoic acid <=> [Lipoyl-carrier protein E2]-N6-octanoyl-L-lysine. ATP + Octanoic acid + Lipoyl-carrier protein E2 <=> [Lipoyl-carrier protein E2]-N6-octanoyl-L-lysine + AMP + Diphosphate (R12429, EC 6.3.1.20). Catalysed by lipoate---protein ligase: EJC51_43560.
* Retinol <=> Retinal. Retinol + NAD+ <=> Retinal + NADH + H+ (R02124, EC 1.1.1.1). Catalysed by S-(hydroxymethyl)glutathione dehydrogenase / alcohol dehydrogenase: EJC51_11385, EJC51_15330; alcohol dehydrogenase, propanol-preferring: EJC51_03270, EJC51_04690, EJC51_18860.
* CoA <=> Acyl-carrier protein. CoA + Apo-[acyl-carrier protein] <=> Adenosine 3',5'-bisphosphate + Acyl-carrier protein (R01625, EC 2.7.8.7, 2.7.8.-). Catalysed by holo-[acyl-carrier protein] synthase: EJC51_29325; enterobactin synthetase component D / holo-[acyl-carrier protein] synthase: EJC51_38955; 4'-phosphopantetheinyl transferase: EJC51_45200.
* Acyl-carrier protein <=> Pantetheine 4'-phosphate. Acyl-carrier protein + H2O <=> Pantetheine 4'-phosphate + Apo-[acyl-carrier protein] (R01623, EC 3.1.4.14). Catalysed by [acyl-carrier-protein] phosphodiesterase: EJC51_38950.
* Hexadecanoyl-[acp] <=> Hexadecenoyl-[acyl-carrier protein]. Hexadecanoyl-[acp] + 2 Reduced ferredoxin + Oxygen + 2 H+ <=> Hexadecenoyl-[acyl-carrier protein] + 2 Oxidized ferredoxin + 2 H2O (R08161, EC 1.14.19.2). Catalysed by acyl-[acyl-carrier protein] desaturase: EJC51_39250.
* Acetoacetyl-CoA <=> Acetoacetate. Succinyl-CoA + Acetoacetate <=> Succinate + Acetoacetyl-CoA (R00410, EC 2.8.3.5). Catalysed by 3-oxoacid CoA-transferase subunit A: EJC51_08365; 3-oxoacid CoA-transferase subunit B: EJC51_08370.
* Acetoacetyl-CoA <=> Acetoacetate. ATP + Acetoacetate + CoA <=> AMP + Diphosphate + Acetoacetyl-CoA (R01357, EC 6.2.1.16). Catalysed by acetoacetyl-CoA synthetase: EJC51_09490, EJC51_44735.
* Acetoacetyl-CoA <=> (S)-3-Hydroxybutanoyl-CoA. (S)-3-Hydroxybutanoyl-CoA + NADP+ <=> Acetoacetyl-CoA + NADPH + H+ (R01976, EC 1.1.1.157). Catalysed by 3-hydroxybutyryl-CoA dehydrogenase: EJC51_10605, EJC51_25085, EJC51_32930, EJC51_37855.
* (S)-3-Hydroxybutanoyl-CoA <=> (R)-3-Hydroxybutanoyl-CoA (R03276, EC 5.1.2.3). Catalysed by 3-hydroxyacyl-CoA dehydrogenase / enoyl-CoA hydratase / 3-hydroxybutyryl-CoA epimerase: EJC51_39325.
* Butanoyl-CoA <=> Crotonoyl-CoA. Butanoyl-CoA + NADP+ <=> Crotonoyl-CoA + NADPH + H+ (R09738, EC 1.3.1.86). Catalysed by crotonyl-CoA reductase: ccrA (EJC51_37845).
* 3-Oxopropanoate <=> beta-Alanine. beta-Alanine + 2-Oxoglutarate <=> 3-Oxopropanoate + L-Glutamate (R00908, EC 2.6.1.19, 2.6.1.55). Catalysed by 4-aminobutyrate aminotransferase: EJC51_37660; 4-aminobutyrate aminotransferase / (S)-3-amino-2-methylpropionate transaminase / 5-aminovalerate transaminase: gabT; taurine---2-oxoglutarate transaminase: EJC51_26580.
* Propanoyl-CoA <=> Propanoyl phosphate. Propanoyl-CoA + Orthophosphate <=> Propanoyl phosphate + CoA (R00921, EC 2.3.1.8). Catalysed by phosphate acetyltransferase: EJC51_33160.
* Methylmalonate <=> (R)-Methylmalonyl-CoA. Methylmalonate + CoA + ATP <=> (R)-Methylmalonyl-CoA + AMP + Diphosphate (R03383, EC 6.2.1.-). Catalysed by malonyl-CoA/methylmalonyl-CoA synthetase: EJC51_16140.
* Propanoyl-CoA <=> 2-Methylacetoacetyl-CoA. Propanoyl-CoA + Acetyl-CoA <=> CoA + 2-Methylacetoacetyl-CoA (R00927, EC 2.3.1.16). Catalysed by acetyl-CoA acyltransferase: EJC51_13645, EJC51_15525, EJC51_09095, EJC51_35950.
* Propanoyl-CoA <=> Enzyme N6-(S-propyldihydrolipoyl)lysine. Propanoyl-CoA + Enzyme N6-(dihydrolipoyl)lysine <=> CoA + Enzyme N6-(S-propyldihydrolipoyl)lysine (R10998, EC 2.3.1.168). Catalysed by 2-oxoisovalerate dehydrogenase E2 component (dihydrolipoyl transacylase): EJC51_25110, EJC51_25155.
* 2-Chloro-3-oxoadipate <=> 2,5-Dichloro-4-oxohex-2-enedioate. 2,5-Dichloro-4-oxohex-2-enedioate + 2 NADH + 2 H+ <=> 2-Chloro-3-oxoadipate + Hydrochloric acid + 2 NAD+ (R06848, EC 1.3.1.32). Catalysed by maleylacetate reductase: EJC51_40055, EJC51_44165, EJC51_45970.
* Fumarate <=> L-Aspartate. L-Aspartate <=> Fumarate + Ammonia (R00490, EC 4.3.1.1). Catalysed by aspartate ammonia-lyase: aspA (EJC51_06670).
* L-Glutamate <=> L-Glutamine. L-Glutamine + H2O <=> L-Glutamate + Ammonia (R00256, EC 3.5.1.2, 6.3.5.5). Catalysed by glutaminase: EJC51_06665; carbamoyl-phosphate synthase large subunit: EJC51_00200, EJC51_09970, EJC51_47345; carbamoyl-phosphate synthase small subunit: EJC51_09975; phosphoribosylformylglycinamidine synthase subunit PurQ / glutaminase: purQ.
* L-Glutamate <=> D-Glutamate (R00260, EC 5.1.1.3). Catalysed by glutamate racemase: EJC51_07080.
* 2-Oxoglutarate <=> L-Glutamate. 2 L-Glutamate + NADP+ <=> L-Glutamine + 2-Oxoglutarate + NADPH + H+ (R00114, EC 1.4.1.13). Catalysed by glutamate synthase (NADPH) large chain: EJC51_13730; glutamate synthase (NADPH) small chain: EJC51_13155, EJC51_13725.
* L-Glutamate <=> (S)-1-Pyrroline-5-carboxylate. (S)-1-Pyrroline-5-carboxylate + NAD+ + 2 H2O <=> L-Glutamate + NADH + H+ (R00707, EC 1.2.1.88). Catalysed by 1-pyrroline-5-carboxylate dehydrogenase: pruA.
* 2-Oxoglutarate <=> L-Glutamate. L-Glutamate + NAD+ + H2O <=> 2-Oxoglutarate + Ammonia + NADH + H+ (R00243, EC 1.4.1.2, 1.4.1.3). Catalysed by glutamate dehydrogenase (NAD(P)+): EJC51_39575; glutamate dehydrogenase: EJC51_20440.
* Glycine + 2-Oxoglutarate <=> Glyoxylate + L-Glutamate. Glycine + H2O + Oxygen <=> Glyoxylate + Ammonia + Hydrogen peroxide (R00366, EC 1.4.3.3). Catalysed by D-amino-acid oxidase: EJC51_39370.
* Glyoxylate <=> 2-Hydroxy-3-oxopropanoate. 2 Glyoxylate <=> 2-Hydroxy-3-oxopropanoate + CO2 (R00013, EC 4.1.1.47). Catalysed by tartronate-semialdehyde synthase: gcl (EJC51_37325).
* (4R)-4-Hydroxy-2-oxoglutarate <=> L-erythro-4-Hydroxyglutamate. L-erythro-4-Hydroxyglutamate + 2-Oxoglutarate <=> (4R)-4-Hydroxy-2-oxoglutarate + L-Glutamate (R05052, EC 2.6.1.1). Catalysed by aspartate aminotransferase: EJC51_28940.
* L-erythro-4-Hydroxyglutamate <=> L-1-Pyrroline-3-hydroxy-5-carboxylate. L-1-Pyrroline-3-hydroxy-5-carboxylate + NAD+ + 2 H2O <=> L-erythro-4-Hydroxyglutamate + NADH + H+ (R04444, EC 1.2.1.88). Catalysed by 1-pyrroline-5-carboxylate dehydrogenase: pruA.
* L-erythro-4-Hydroxyglutamate <=> L-1-Pyrroline-3-hydroxy-5-carboxylate. L-1-Pyrroline-3-hydroxy-5-carboxylate + NADP+ + 2 H2O <=> L-erythro-4-Hydroxyglutamate + NADPH + H+ (R04445, EC 1.2.1.88). Catalysed by 1-pyrroline-5-carboxylate dehydrogenase: pruA.
* L-erythro-4-Hydroxyglutamate <=> L-4-Hydroxyglutamate semialdehyde. L-erythro-4-Hydroxyglutamate + NADH + H+ <=> L-4-Hydroxyglutamate semialdehyde + NAD+ + H2O (R05051, EC 1.2.1.88). Catalysed by 1-pyrroline-5-carboxylate dehydrogenase: pruA.
* Glyoxylate <=> Glycolate. Glycolate + Acceptor <=> Glyoxylate + Reduced acceptor (R00476, EC 1.1.99.14). Catalysed by glycolate dehydrogenase FAD-linked subunit: EJC51_19930.
* Hydroxypyruvate <=> 2-Hydroxy-3-oxopropanoate (R01394, EC 5.3.1.22). Catalysed by hydroxypyruvate isomerase: EJC51_37345.
* Glycine <=> L-2-Amino-3-oxobutanoic acid. Acetyl-CoA + Glycine <=> CoA + L-2-Amino-3-oxobutanoic acid (R00371, EC 2.3.1.29). Catalysed by glycine C-acetyltransferase: EJC51_39640.
* Glycine <=> L-Threonine. L-Threonine <=> Glycine + Acetaldehyde (R00751, EC 4.1.2.48). Catalysed by threonine aldolase: EJC51_07735.
